# Phosphotransferase system (PTS) - Listeria monocytogenes J1816 (serotype 4b)
KEGG pathway lmoj02060
Organism: Listeria monocytogenes J1816 (serotype 4b) (Prokaryotes > Bacteria > Bacilli > Listeria)
Genes are placed on KEGG's reference pathway by orthology. The organism may not use every step.
Class: Environmental Information Processing > Membrane transport

The phosphoenolpyruvate (PEP)-dependent phosphotransferase system (PTS) is a major mechanism used by bacteria for uptake of carbohydrates, particularly hexoses, hexitols, and disaccharides, where the source of energy is from PEP. The PTS consists of two general components, enzyme I (EI) and histidine phosphocarrier protein (HPr), and of membrane-bound sugar specific permeases (enzymes II). Each enzyme II (EII) complex consists of one or two hydrophobic integral membrane domains (domains C and D) and two hydrophilic domains (domains A and B). EII complexes may exist as distinct proteins or as a single multidomain protein. The PTS catalyzes the uptake of carbohydrates and their conversion into their respective phosphoesters during transport. There are four successive phosphoryl transfers in the PTS. Initial autophosphorylation of EI, using PEP as a substrate, is followed by transfer of the phosphoryl group from EI to HPr. EIIA catalyzes the self-phosphoryl transfer from HPr after which the phosphoryl group is transferred to histidine or cysteine residues of EIIB. The sugar is transported through the membrane-bound EIIC and is phosphorylated by the appropriate sugar-specific EIIB.

## Interactions and regulation (reference wiring, genes placed by orthology)
- Key: -> activation, -| inhibition, => induced expression, =| repressed expression, --- binding, -+- dissociation, ..> indirect effect, -/- lost interaction, ... state change.
- LM220_00280 [ptsI] -> LM220_00275 [ptsH] (phosphorylation)
- LM220_00275 [ptsH] -> LM220_18685 [crr]; LM220_19860 [scrA]; LM220_11332 [bglF]/LM220_16307 [bglF]; the complex of LM220_00615 [treB] + LM220_18685 [crr]; the complex of LM220_01847 [celB] group (LM220_01847 [celB], LM220_02947 [celB], LM220_04026 [celB], LM220_05177 [celB], LM220_08185 [celB], LM220_08595 [celB], LM220_11272 [celB], LM220_11407 [celB], LM220_18555 [celB], LM220_21665 [celB]) + LM220_01852 [celA] group (LM220_01852 [celA], LM220_02942 [celA], LM220_05182 [celA], LM220_05592 [celA], LM220_08180 [celA], LM220_11267 [celA], LM220_11402 [celA], LM220_19980 [celA], LM220_20985 [celA]) + LM220_01867 [celC] group (LM220_01867 [celC], LM220_02952 [celC], LM220_08175 [celC], LM220_11282 [celC], LM220_12727 [celC], LM220_18570 [celC], LM220_19975 [celC], LM220_21480 [celC]); LM220_11472 [cmtB]/LM220_11482 [mtlA]; the complex of LM220_10922 [manZ]/LM220_15373 [manZ]/LM220_16292 [manZ] + LM220_10927 [manY]/LM220_15368 [manY]/LM220_16287 [manY] + LM220_10937 [manXa] group (LM220_10937 [manXa], LM220_15500 [manXa], LM220_16277 [manXa], LM220_15363 [manX]); the complex of LM220_07197 [srlE] + LM220_07192 [srlB] + LM220_07202 [srlA]; the complex of LM220_02837 [gatB]/LM220_03042 [gatB]/LM220_06962 [gatB] + gatC/LM220_06967 [gatC]/LM220_20495 [gatC] + LM220_02842 [gatA]/LM220_03047 [gatA]/LM220_06932 [gatA]; the complex of LM220_16627 [ulaA] + LM220_21315 [ulaC] + LM220_16632 [ulaB]; the complex of LM220_15515 [gfrD] + LM220_15520 [gfrC] + LM220_15525 [gfrB] (phosphorylation)
- LM220_18685 [crr] is linked to D-Glucose 6-phosphate (relation type not given)
- The complex of LM220_10922 [manZ]/LM220_15373 [manZ]/LM220_16292 [manZ] + LM220_10927 [manY]/LM220_15368 [manY]/LM220_16287 [manY] + LM220_10937 [manXa] group is linked to D-Mannose 6-phosphate (relation type not given)
- LM220_18685 [crr] is linked to Maltose 6'-phosphate/D-Glucose 6-phosphate (relation type not given)
- The complex of LM220_15515 [gfrD] + LM220_15520 [gfrC] + LM220_15525 [gfrB] is linked to Fructoselysine 6-phosphate/Glucoselysine-6-phosphate (relation type not given)
- LM220_11332 [bglF]/LM220_16307 [bglF] is linked to Arbutin 6-phosphate/Salicin 6-phosphate (relation type not given)
- LM220_19860 [scrA] is linked to Sucrose 6-phosphate (relation type not given)
- LM220_18685 [crr] is linked to Arbutin 6-phosphate/Salicin 6-phosphate/6-Phospho-beta-D-glucosyl-(1,4)-D-glucose (relation type not given)
- LM220_18685 [crr] is linked to N-Acetylmuramic acid 6-phosphate (relation type not given)
- The complex of LM220_00615 [treB] + LM220_18685 [crr] is linked to alpha,alpha'-Trehalose 6-phosphate (relation type not given)
- The complex of LM220_02837 [gatB]/LM220_03042 [gatB]/LM220_06962 [gatB] + gatC/LM220_06967 [gatC]/LM220_20495 [gatC] + LM220_02842 [gatA]/LM220_03047 [gatA]/LM220_06932 [gatA] is linked to Galactitol 1-phosphate (relation type not given)
- The complex of LM220_07197 [srlE] + LM220_07192 [srlB] + LM220_07202 [srlA] is linked to Sorbitol 6-phosphate (relation type not given)
- LM220_11472 [cmtB]/LM220_11482 [mtlA] is linked to D-Mannitol 1-phosphate (relation type not given)
- The complex of LM220_16627 [ulaA] + LM220_21315 [ulaC] + LM220_16632 [ulaB] is linked to L-Ascorbate 6-phosphate (relation type not given)
- The complex of LM220_01847 [celB] group + LM220_01852 [celA] group + LM220_01867 [celC] group is linked to N,N'-Diacetylchitobiose 6'-phosphate/6-Phospho-beta-D-glucosyl-(1,4)-D-glucose (relation type not given)
- LM220_00275 [ptsH] -> LM220_03732 [fruA] group (LM220_03732 [fruA], LM220_05372 [fruA], LM220_10160 [fruA], LM220_12262 [fruA], LM220_22705 [fruA], LM220_05367 [fruAb], LM220_10165 [fruAb], LM220_12257 [fruAb], LM220_05362 [fruB], LM220_10170 [fruB], LM220_12252 [fruB], LM220_22710 [fruB]) (phosphorylation)
- D-Glucose is linked to LM220_18685 [crr] (relation type not given)
- D-Mannose is linked to the complex of LM220_10922 [manZ]/LM220_15373 [manZ]/LM220_16292 [manZ] + LM220_10927 [manY]/LM220_15368 [manY]/LM220_16287 [manY] + LM220_10937 [manXa] group (relation type not given)
- LM220_03027 [fruK]/LM220_20915 [fruK] is linked to beta-D-Fructose 1,6-bisphosphate (relation type not given)
- Maltose/D-Glucose is linked to LM220_18685 [crr] (relation type not given)
- Fructoselysine/Glucoselysine is linked to the complex of LM220_15515 [gfrD] + LM220_15520 [gfrC] + LM220_15525 [gfrB] (relation type not given)
- Sucrose is linked to LM220_19860 [scrA] (relation type not given)
- Arbutin/Salicin is linked to LM220_11332 [bglF]/LM220_16307 [bglF] (relation type not given)
- Arbutin/Salicin/Cellobiose is linked to LM220_18685 [crr] (relation type not given)
- alpha,alpha-Trehalose is linked to the complex of LM220_00615 [treB] + LM220_18685 [crr] (relation type not given)
- N-Acetylmuramate is linked to LM220_18685 [crr] (relation type not given)
- D-Sorbitol is linked to the complex of LM220_07197 [srlE] + LM220_07192 [srlB] + LM220_07202 [srlA] (relation type not given)
- Galactitol is linked to the complex of LM220_02837 [gatB]/LM220_03042 [gatB]/LM220_06962 [gatB] + gatC/LM220_06967 [gatC]/LM220_20495 [gatC] + LM220_02842 [gatA]/LM220_03047 [gatA]/LM220_06932 [gatA] (relation type not given)
- Mannitol is linked to LM220_11472 [cmtB]/LM220_11482 [mtlA] (relation type not given)
- Ascorbate is linked to the complex of LM220_16627 [ulaA] + LM220_21315 [ulaC] + LM220_16632 [ulaB] (relation type not given)
- Cellobiose/Chitobiose is linked to the complex of LM220_01847 [celB] group + LM220_01852 [celA] group + LM220_01867 [celC] group (relation type not given)

## Genes
- LM220_00280: phosphoenolpyruvate-protein phosphotransferase [K08483; EC 2.7.3.9]
- LM220_00275: phosphocarrier protein HPr [K02784]
- LM220_18685: PTS glucose transporter subunit IIA [K02777; EC 2.7.1.-]
- LM220_19860: permease [K02810; EC 2.7.1.211]
- LM220_11332: PTS beta-glucoside transporter subunit IIA [K02757; EC 2.7.1.-]
- LM220_16307: PTS beta-glucoside transporter subunit IIABC [K02757; EC 2.7.1.-]
- LM220_00615: PTS maltose transporter subunit IIBC [K02819; EC 2.7.1.201]
- LM220_11472: PTS mannitol transporter subunit IIA [K02798; EC 2.7.1.197]
- LM220_11482: PTS mannitol transporter subunit IIBC [K02800; EC 2.7.1.197]
- LM220_01867: PTS sugar transporter subunit IIA [K02759; EC 2.7.1.196, 2.7.1.205]
- LM220_02952: PTS mannose transporter subunit IIA [K02759; EC 2.7.1.196, 2.7.1.205]
- LM220_08175: PTS lactose transporter subunit IIA [K02759; EC 2.7.1.196, 2.7.1.205]
- LM220_11282: PTS cellobiose transporter subunit IIA [K02759; EC 2.7.1.196, 2.7.1.205]
- LM220_12727: PTS beta-glucoside transporter subunit IIA [K02759; EC 2.7.1.196, 2.7.1.205]
- LM220_18570: PTS lactose transporter subunit IIA [K02759; EC 2.7.1.196, 2.7.1.205]
- LM220_19975: PTS mannose transporter subunit IIA [K02759; EC 2.7.1.196, 2.7.1.205]
- LM220_21480: PTS dihydroxyacetone transporter [K02759; EC 2.7.1.196, 2.7.1.205]
- LM220_01852: PTS lactose/cellobiose transporter subunit IIB [K02760; EC 2.7.1.196, 2.7.1.205]
- LM220_02942: PTS sugar transporter [K02760; EC 2.7.1.196, 2.7.1.205]
- LM220_05182: PTS sugar transporter [K02760; EC 2.7.1.196, 2.7.1.205]
- LM220_05592: PTS lactose transporter subunit IIBC [K02760; EC 2.7.1.196, 2.7.1.205]
- LM220_08180: PTS beta-glucoside transporter subunit IIB [K02760; EC 2.7.1.196, 2.7.1.205]
- LM220_11267: PTS sugar transporter [K02760; EC 2.7.1.196, 2.7.1.205]
- LM220_11402: PTS cellobiose transporter subunit IIB [K02760; EC 2.7.1.196, 2.7.1.205]
- LM220_19980: PTS sugar transporter [K02760; EC 2.7.1.196, 2.7.1.205]
- LM220_20985: PTS beta-glucoside transporter subunit IIB [K02760; EC 2.7.1.196, 2.7.1.205]
- LM220_01847: PTS lactose transporter subunit IIC [K02761]
- LM220_02947: PTS lactose transporter subunit IIC [K02761]
- LM220_04026: PTS cellobiose transporter subunit IIC [K02761]
- LM220_05177: PTS cellobiose transporter subunit IIC [K02761]
- LM220_08185: PTS beta-glucoside transporter subunit IIC [K02761]
- LM220_08595: PTS cellobiose transporter subunit IIC [K02761]
- LM220_11272: PTS cellobiose transporter subunit IIC [K02761]
- LM220_11407: PTS cellobiose transporter subunit IIC [K02761]
- LM220_18555: oligo-beta-mannoside permease IIC protein [K02761]
- LM220_21665: PTS beta-glucoside transporter subunit IIC [K02761]
- LM220_10937: PTS mannose transporter subunit IID [K02793; EC 2.7.1.191]
- LM220_15500: PTS mannose transporter subunit IIA [K02793; EC 2.7.1.191]
- LM220_16277: PTS fructose transporter subunit IIA [K02793; EC 2.7.1.191]
- LM220_15363: PTS mannose transporter subunit IIAB [K02794; EC 2.7.1.191]
- LM220_10927: PTS mannose transporter subunit IIC [K02795]
- LM220_15368: PTS mannose transporter subunit IIC [K02795]
- LM220_16287: PTS sorbose transporter subunit IIC [K02795]
- LM220_10922: PTS mannose transporter subunit IID [K02796]
- LM220_15373: PTS mannose family transporter subunit IID [K02796]
- LM220_16292: PTS fructose transporter subunit IID [K02796]
- LM220_15525: PTS sugar transporter [K19507; EC 2.7.1.-]
- LM220_15520: PTS sugar transporter [K19508]
- LM220_15515: PTS mannose transporter subunit IID [K19509]
- LM220_07192: PTS sorbitol transporter subunit IIA [K02781; EC 2.7.1.198]
- LM220_07197: PTS sorbitol transporter subunit IIB [K02782; EC 2.7.1.198]
- LM220_07202: PTS sorbitol transporter subunit IIC [K02783]
- LM220_02842: PTS fructose transporter subunit IIA [K02773; EC 2.7.1.200]
- LM220_03047: PTS galactitol transporter subunit IIA [K02773; EC 2.7.1.200]
- LM220_06932: PTS sugar transporter subunit IIA [K02773; EC 2.7.1.200]
- LM220_02837: PTS galactitol transporter subunit IIB [K02774; EC 2.7.1.200]
- LM220_03042: PTS galactitol transporter subunit IIB [K02774; EC 2.7.1.200]
- LM220_06962: PTS galactitol transporter subunit IIB [K02774; EC 2.7.1.200]
- gatC (LM220_02832): PTS galactitol transporter subunit IIC [K02775]
- LM220_06967: PTS galactitol transporter subunit IIC [K02775]
- LM220_20495: PTS galactitol transporter subunit IIC [K02775]
- LM220_21315: PTS sugar transporter subunit IIA [K02821; EC 2.7.1.194]
- LM220_16632: PTS ascorbate transporter subunit IIB [K02822; EC 2.7.1.194]
- LM220_16627: PTS ascorbate transporter subunit IIC [K03475]
- LM220_03732: PTS fructose transporter subunit IIC [K02770; EC 2.7.1.202]
- LM220_05372: PTS fructose transporter subunit IIC [K02770; EC 2.7.1.202]
- LM220_10160: PTS fructose transporter subunit IIC [K02770; EC 2.7.1.202]
- LM220_12262: PTS mannose transporter subunit IIAB [K02770; EC 2.7.1.202]
- LM220_22705: PTS fructose transporter subunit IIBC [K02770; EC 2.7.1.202]
- LM220_05367: PTS fructose transporter subunit IIB [K02769; EC 2.7.1.202]
- LM220_10165: PTS fructose transporter subunit IIB [K02769; EC 2.7.1.202]
- LM220_12257: PTS fructose transporter subunit IIB [K02769; EC 2.7.1.202]
- LM220_05362: PTS fructose transporter subunit IIA [K02768; EC 2.7.1.202]
- LM220_10170: PTS mannose transporter subunit IIAB [K02768; EC 2.7.1.202]
- LM220_12252: PTS mannose transporter subunit IIAB [K02768; EC 2.7.1.202]
- LM220_22710: PTS sugar transporter subunit IIA [K02768; EC 2.7.1.202]
- LM220_03027: carbohydrate kinase [K00882; EC 2.7.1.56]
- LM220_20915: phosphofructokinase [K00882; EC 2.7.1.56]
